# Fatty acid metabolism - Thermococcus paralvinellae
KEGG pathway ths01212
Organism: Thermococcus paralvinellae (Prokaryotes > Archaea > Methanobacteriota > Thermococcus)
The steps and any description are KEGG's general ones. This genome's genes are matched to them by orthology.
Class: Pathway map

Reactions
  Acetoacetyl-[acp] => (3R)-3-Hydroxybutanoyl-[acyl-carrier protein]. (3R)-3-Hydroxybutanoyl-[acyl-carrier protein] + NADP+ <=> Acetoacetyl-[acp] + NADPH + H+ (R04533, EC 1.1.1.100). Catalysed by 3-oxoacyl-[acyl-carrier protein] reductase: TES1_0843.
  3-Oxohexanoyl-[acp] => (3R)-3-Hydroxyhexanoyl-[acyl-carrier protein]. (3R)-3-Hydroxyhexanoyl-[acyl-carrier protein] + NADP+ <=> 3-Oxohexanoyl-[acp] + NADPH + H+ (R04953, EC 1.1.1.100). Catalysed by 3-oxoacyl-[acyl-carrier protein] reductase: TES1_0843.
  3-Oxooctanoyl-[acp] => (3R)-3-Hydroxyoctanoyl-[acyl-carrier protein]. (3R)-3-Hydroxyoctanoyl-[acyl-carrier protein] + NADP+ <=> 3-Oxooctanoyl-[acp] + NADPH + H+ (R04536, EC 1.1.1.100). Catalysed by 3-oxoacyl-[acyl-carrier protein] reductase: TES1_0843.
  3-Oxodecanoyl-[acp] => (3R)-3-Hydroxydecanoyl-[acyl-carrier protein]. (3R)-3-Hydroxydecanoyl-[acyl-carrier protein] + NADP+ <=> 3-Oxodecanoyl-[acp] + NADPH (R04534, EC 1.1.1.100). Catalysed by 3-oxoacyl-[acyl-carrier protein] reductase: TES1_0843.
  3-Oxododecanoyl-[acp] => (3R)-3-Hydroxydodecanoyl-[acyl-carrier protein]. (3R)-3-Hydroxydodecanoyl-[acyl-carrier protein] + NADP+ <=> 3-Oxododecanoyl-[acp] + NADPH + H+ (R04964, EC 1.1.1.100). Catalysed by 3-oxoacyl-[acyl-carrier protein] reductase: TES1_0843.
  3-Oxotetradecanoyl-[acp] => (3R)-3-Hydroxytetradecanoyl-[acyl-carrier protein]. (3R)-3-Hydroxytetradecanoyl-[acyl-carrier protein] + NADP+ <=> 3-Oxotetradecanoyl-[acp] + NADPH + H+ (R04566, EC 1.1.1.100). Catalysed by 3-oxoacyl-[acyl-carrier protein] reductase: TES1_0843.
  3-Oxohexadecanoyl-[acp] => (3R)-3-Hydroxypalmitoyl-[acyl-carrier protein]. (3R)-3-Hydroxypalmitoyl-[acyl-carrier protein] + NADP+ <=> 3-Oxohexadecanoyl-[acp] + NADPH + H+ (R04543, EC 1.1.1.100). Catalysed by 3-oxoacyl-[acyl-carrier protein] reductase: TES1_0843.
  3-Oxohexanoyl-CoA <=> Butanoyl-CoA + Acetyl-CoA. Acetyl-CoA + Butanoyl-CoA <=> CoA + 3-Oxohexanoyl-CoA (R01177, EC 2.3.1.9). Catalysed by acetyl-CoA C-acetyltransferase: TES1_1334.
  Acetoacetyl-CoA <=> Acetyl-CoA. 2 Acetyl-CoA <=> CoA + Acetoacetyl-CoA (R00238, EC 2.3.1.9). Catalysed by acetyl-CoA C-acetyltransferase: TES1_1334.
  3-Oxostearoyl-[acp] => (3R)-3-Hydroxyoctadecanoyl-[acyl-carrier protein]. 3-Oxostearoyl-[acp] + NADPH + H+ <=> (3R)-3-Hydroxyoctadecanoyl-[acyl-carrier protein] + NADP+ (R07763, EC 1.1.1.100). Catalysed by 3-oxoacyl-[acyl-carrier protein] reductase: TES1_0843.
